Nicotinate and nicotinamide metabolism in Lactiplantibacillus plantarum
Subsystem of Lactobacillus plantarum strain Nizo3892 (Tjmoutinho/Lactobacillus), a genome-scale metabolic model of Lactiplantibacillus plantarum. It holds 8 reactions and 9 genes.
The model file names no subsystems; reactions are grouped by the subsystem or pathway that their identifiers have in BiGG, VMH, KEGG or MetaCyc, so a group may be only a fragment of its pathway.

1. Nicotinamide amidohydrolase, EC 3.5.1.19, 3.5.1.4
   H2O + Nicotinamide -> NH3 + Niacin  (cytosol)
   Genes: 1590_._225_._peg_._1756

2. Nicotinate D-ribonucleotide:diphosphate phosphoribosyltransferase, EC 2.4.2.11
   PPi + Nicotinate ribonucleotide <-> PRPP + Niacin  (cytosol)
   Genes: 1590_._225_._peg_._1623 or 1590_._225_._peg_._2728

3. Nicotinate-nucleotide:pyrophosphate phosphoribosyltransferase (carboxylating), EC 2.4.2.19
   H+ + PRPP + Quinolinate -> CO2 + PPi + Nicotinate ribonucleotide  (cytosol)
   Genes: 1590_._225_._peg_._3185

4. ATP:nicotinamide-nucleotide adenylyltransferase, EC 2.7.7.1, 2.7.7.18
   ATP + Nicotinate ribonucleotide <-> PPi + Deamido-NAD  (cytosol)
   Genes: 1590_._225_._peg_._224 or 1590_._225_._peg_._224

5. deamido-NAD+:ammonia ligase (AMP-forming), EC 6.3.1.5, 6.3.5.1
   ATP + NH3 + Deamido-NAD -> NAD + PPi + AMP + 2 H+  (cytosol)
   Genes: 1590_._225_._peg_._2727

6. ATP:N-ribosylnicotinamide 5'-phosphotransferase, EC 2.7.1.22
   ATP + N-Ribosylnicotinamide <-> ADP + H+ + Nicotinamide ribonucleotide  (cytosol)
   Genes: 1590_._225_._peg_._2925 or 1590_._225_._peg_._639

7. ATP:nicotinamide-nucleotide adenylyltransferase, EC 2.7.7.1, 2.7.7.18
   ATP + Nicotinamide ribonucleotide <-> NAD + PPi  (cytosol)
   Genes: 1590_._225_._peg_._224

8. ATP:NAD+ 2'-phosphotransferase, EC 2.7.1.23
   ATP + NAD <-> NADP + ADP + H+  (cytosol)
   Genes: 1590_._225_._peg_._806